EMBL GEMs Rhodopseudomonas palustris HaA2: genome-scale metabolic model of Rhodopseudomonas palustris HaA2
Built automatically with CarveMe from the RefSeq genome (Machado et al. 2018, PMID 30192979).

The model has 1784 reactions, 1300 metabolites and 928 genes. Metabolites by compartment: cytosol 909, periplasm 212, extracellular space 179.
The model file names no subsystems; reactions are grouped by the subsystem or pathway that their identifiers have in BiGG, VMH, KEGG or MetaCyc, so a group may be only a fragment of its pathway.

Subsystems (reactions, genes):
- Exchange and demand reactions: 180, 0
- Cofactor and Prosthetic Group Biosynthesis: 142, 123
- Glycerophospholipid metabolism: 122, 17
- Transport, Inner Membrane: 120, 89
- Cell Envelope Biosynthesis: 118, 54
- Alternate Carbon Metabolism: 95, 84
- Transport, Outer Membrane Porin: 86, 3
- Nucleotide Salvage Pathway: 82, 53
- Transport: 62, 67
- Membrane Lipid Metabolism: 57, 40
- Lipopolysaccharide Biosynthesis / Recycling: 35, 21
- Inorganic Ion Transport and Metabolism: 33, 37
- Arginine and proline metabolism: 32, 30
- Murein Recycling: 30, 25
- Transport, Outer Membrane: 27, 4
- Transport, extracellular: 27, 13
- Oxidative Phosphorylation: 26, 33
- Tyrosine, Tryptophan, and Phenylalanine Metabolism: 24, 27
- Purine and Pyrimidine Biosynthesis: 23, 23
- Reactions with no subsystem: 22, 15
- Valine, leucine, and isoleucine metabolism: 19, 21
- Glycolysis / Gluconeogenesis: 19, 25
- Lysine metabolism: 16, 10
- Methionine Metabolism: 16, 19
- Aromatic Compounds Degradation, B Ketoadipate pathway: 14, 7
- Histidine metabolism: 14, 16
- PHAs Metabolism: 14, 1
- Folate Metabolism: 13, 10
- Carbohydrates and related molecules: 13, 6
- Threonine and Lysine Metabolism: 13, 20
- Pyruvate metabolism: 11, 16
- Amino acids and related molecules: 11, 8
- Cysteine Metabolism: 11, 22
- Murein Biosynthesis: 11, 8
- Glycine and Serine Metabolism: 10, 10
- Membrane Metabolism: 10, 1
- Pentose phosphate pathway: 10, 8
- Citric Acid Cycle: 9, 10
- 4 hydroxyphenylacetate catabolism: 8, 7
- Amino Acid Metabolism: 8, 5
- Aromatic Compound degradation: 7, 6
- Alanine and Aspartate Metabolism: 7, 13
- Nitrogen metabolism: 7, 6
- Central Metabolism: 7, 14
- Anaplerotic Reactions: 7, 8
- Tyrosine metabolism: 6, 5
- Lipids: 5, 3
- Vitamins and Cofactor Biosynthesis: 5, 5
- Butanoate metabolism: 5, 4
- Polyprenyl Metabolism: 5, 2
- Valine, leucine and isoleucine degradation: 5, 4
- Methylglyoxal Metabolism: 4, 7
- Putative Transporters: 4, 2
- Fatty acid activation: 4, 6
- Phosphate and sulfur: 4, 1
- NAD Metabolism: 4, 4
- Fatty Acid Degradation: 3, 7
- Propanoate metabolism: 3, 6
- Nucleotide Metabolism: 3, 3
- TCA cycle: 3, 4
- Sulfur metabolism: 3, 3
- Purine metabolism: 3, 0
- Fatty Acid Metabolism: 3, 0
- Fructose and mannose metabolism: 3, 3
- Membrane bioenergetics: 3, 1
- Glutamate metabolism: 3, 8
- Glyoxylate and dicarboxylate metabolism: 3, 6
- Glycine, serine, alanine, and threonine metabolism: 3, 4
- Nucleotides: 2, 3
- Glycerolipid metabolism: 2, 2
- Redox Metabolism: 2, 2
- Tryptophan metabolism: 2, 2
- Glycine, serine and threonine metabolism: 2, 2
- Aromatic Compounds Degradation, Toluene Pathway: 2, 2
- Other Amino Acid Metabolism: 2, 2
- Pyrimidine catabolism: 2, 1
- Riboflavin metabolism: 2, 2
- Glyoxylate Metabolism: 2, 3
- Calvin cycle/Pentose phosphate pathway: 2, 1
- Glutathione metabolism: 2, 3
- Biomass and maintenance functions: 2, 2
- Gluconeogenesis: 2, 1
- Respiration: 2, 2
- Benzoate degradation: 1, 3
- Aminosugars metabolism: 1, 0
- Carbohydrate Metabolism: 1, 0
- Coenzymes and prosthetic groups: 1, 1
- Stickland Reaction: 1, 1
- Urea cycle/amino group metabolism: 1, 1
- Alternate Carbon and Nitrogen source, Amines and Polyamines Metabolism: 1, 1
- Folate biosynthesis: 1, 0
- Phenylacetyl-CoA pathway: 1, 3
- Fatty acid synthesis: 1, 0
- Methane metabolism: 1, 7
- Glycolysis: 1, 0
- One carbon pool by folate: 1, 0
- Terpenoid backbone biosynthesis: 1, 1
- Channel-type facilitator: 1, 4
- Starch and sucrose metabolism: 1, 1
- Inositol phosphate metabolism: 1, 1
- 1 2 Propanediol Catabolism: 1, 1
- Inositol Metabolism: 1, 1
- Energy Metabolism: 1, 2
- Other: 1, 0
- Photorespiration/Glyoxylate Degredation: 1, 1
- Phenylalanine metabolism: 1, 0
- Nucleotides and nucleic acids: 1, 3
- Vitamin B6 metabolism: 1, 1
- Pyridoxine Metabolism: 1, 1
- Carbon fixation: 1, 2
- Secondary transporters: 1, 0
- Cofactor Metabolism: 1, 0
- Alanine, aspartate and glutamate metabolism: 1, 1
- Oxidoreduction of electron transfer metabolites: 1, 1
- SUCC transport: 1, 1
- SUC transport: 1, 0
- Cofactor and Prosthetic Group Metabolism: 1, 3
- ATP-driven transport: 1, 9
- Aminosugar metabolism: 1, 1
- UREA CYCLE: 1, 7
- Transport, ABC system: 1, 5
- Pyrimidine metabolism: 1, 0

Biomass reaction Biomass reaction: 0.000215957 10-Formyltetrahydrofolate + 0.497466 L-Alanine + 0.000215957 S-Adenosyl-L-methionine + 0.286451 L-Arginine + 0.233442 L-Asparagine + 0.233442 L-Aspartate + 52.4155 ATP + 0.00504062 Calcium + 0.00504062 Chloride + 0.000557809 Coenzyme A + 9.68419e-05 Co2+ + 0.129292 CTP + 0.000686609 Cu2+ + 0.0886878 L-Cysteine + 0.0253397 DATP + 0.0261638 DCTP + 0.0261638 DGTP + 0.0253397 DTTP + 0.000215957 Flavin adenine dinucleotide oxidized + 0.00650293 Fe2+ + 0.00756142 Fe3+ + 0.254849 L-Glutamine + 0.254849 L-Glutamate + 0.59329 Glycine + 0.208303 GTP + 47.0666 H2O + 0.0917461 L-Histidine + 0.281354 L-Isoleucine + 0.189029 Potassium + 0.436303 L-Leucine + 0.332324 L-Lysine + 0.148832 L-Methionine + 0.00840103 Magnesium + 0.000215957 5,10-Methylenetetrahydrofolate + 0.000669178 Mn2+ + 9.68419e-05 Menaquinol 8 + 0.00177318 Nicotinamide adenine dinucleotide + 0.000432883 Nicotinamide adenine dinucleotide phosphate + 0.179414 L-Phenylalanine + 0.214074 L-Proline + 0.000215957 Pyridoxal 5'-phosphate + 0.000215957 Riboflavin + 0.208977 L-Serine + 0.004201 Sulfate + 0.000215957 5,6,7,8-Tetrahydrofolate + 0.000215957 Thiamine diphosphate + 0.245675 L-Threonine + 0.0550478 L-Tryptophan + 0.133541 L-Tyrosine + 0.0968419 Undecaprenyl-diphospho-N-acetylmuramoyl-(N-acetylglucosamine)-L-ala-D-glu-meso-2,6-diaminopimeloyl-D-ala-D-ala + 0.139553 UTP + 0.409798 L-Valine + 0.000330231 Zinc => 52.2462 ADP + 52.2462 H+ + 52.242 Phosphate + 0.749462 Diphosphate